# Biosynthesis of cofactors - Anoxybacillus dikiliensis
KEGG pathway anox01240
Organism: Anoxybacillus dikiliensis (Prokaryotes > Bacteria > Bacilli > Anoxybacillus)
The steps and any description are KEGG's general ones. This genome's genes are matched to them by orthology.
Only part of this genome's gene assignments is listed here.
Class: Pathway map

## Adenine ribonucleotide biosynthesis, IMP => ADP,ATP (module M00049, complete in this genome)
(1) IMP => N6-(1,2-Dicarboxyethyl)-AMP. Reaction R01135.
(2) N6-(1,2-Dicarboxyethyl)-AMP => AMP. N6-(1,2-Dicarboxyethyl)-AMP <=> Fumarate + AMP (R01083, EC 4.3.2.2). Catalysed by adenylosuccinate lyase: purB (ACPF7I_01365).
(3) AMP => ADP. Reaction R00127 or R00333.
(4) ADP => ATP. ATP + NDP <=> ADP + Nucleoside triphosphate (R00331, EC 2.7.4.6). Catalysed by nucleoside-diphosphate kinase: ndk (ACPF7I_08745).

## Pyrimidine ribonucleotide biosynthesis, UMP => UDP/UTP,CDP/CTP (module M00052, partly present)
(1) UMP <=> UDP. ATP + UMP <=> ADP + UDP (R00158, EC 2.7.4.22). Catalysed by uridylate kinase: pyrH (ACPF7I_05695).
(2) UDP <=> UTP. ATP + UDP <=> ADP + UTP (R00156, EC 2.7.4.6). Catalysed by nucleoside-diphosphate kinase: ndk.
(3) UTP => CTP. Reaction R00571 or R00573.
(4) CTP <=> CDP. ATP + CDP <=> ADP + CTP (R00570, EC 2.7.4.6). Catalysed by nucleoside-diphosphate kinase: ndk.

## Further reactions
* L-Glutamate => L-Glutamyl-tRNA(Glu). tRNA(Glu) + L-Glutamate + ATP <=> L-Glutamyl-tRNA(Glu) + Diphosphate + AMP (R05578, EC 6.1.1.24). Catalysed by nondiscriminating glutamyl-tRNA synthetase: gltX (ACPF7I_00545).
* L-Glutamyl-tRNA(Glu) => (S)-4-Amino-5-oxopentanoate. L-Glutamyl-tRNA(Glu) + NADPH + H+ <=> (S)-4-Amino-5-oxopentanoate + tRNA(Glu) + NADP+ (R04109, EC 1.2.1.70). Catalysed by glutamyl-tRNA reductase: hemA (ACPF7I_10835).
* Uroporphyrinogen III => Coproporphyrinogen III. Uroporphyrinogen III <=> Coproporphyrinogen III + 4 CO2 (R03197, EC 4.1.1.37). Catalysed by uroporphyrinogen decarboxylase: hemE (ACPF7I_02730).
* Malonyl-[acp] methyl ester => 3-Ketoglutaryl-[acp] methyl ester. Malonyl-[acp] methyl ester + Malonyl-[acyl-carrier protein] <=> 3-Ketoglutaryl-[acp] methyl ester + CO2 + Acyl-carrier protein (R10115, EC 2.3.1.179). Catalysed by 3-oxoacyl-[acyl-carrier-protein] synthase II: fabF (ACPF7I_03370).
* Enoylglutaryl-[acp] methyl ester => Glutaryl-[acp] methyl ester. Enoylglutaryl-[acp] methyl ester + NADPH + H+ <=> Glutaryl-[acp] methyl ester + NADP+ (R10118, EC 1.3.1.10). Catalysed by enoyl-[acyl-carrier protein] reductase I: fabI (ACPF7I_03530).
* Glutaryl-[acp] methyl ester => 3-Ketopimeloyl-[acp] methyl ester. Glutaryl-[acp] methyl ester + Malonyl-[acyl-carrier protein] <=> 3-Ketopimeloyl-[acp] methyl ester + CO2 + Acyl-carrier protein (R10119, EC 2.3.1.179). Catalysed by 3-oxoacyl-[acyl-carrier-protein] synthase II: fabF.
* Enoylpimeloyl-[acp] methyl ester => Pimeloyl-[acyl-carrier protein] methyl ester. Enoylpimeloyl-[acp] methyl ester + NADPH + H+ <=> Pimeloyl-[acyl-carrier protein] methyl ester + NADP+ (R10122, EC 1.3.1.10). Catalysed by enoyl-[acyl-carrier protein] reductase I: fabI.
* 5-Amino-6-(1-D-ribitylamino)uracil + L-3,4-Dihydroxybutan-2-one 4-phosphate => 6,7-Dimethyl-8-(D-ribityl)lumazine. 5-Amino-6-(1-D-ribitylamino)uracil + L-3,4-Dihydroxybutan-2-one 4-phosphate <=> 6,7-Dimethyl-8-(D-ribityl)lumazine + 2 H2O + Orthophosphate (R04457, EC 2.5.1.78). Catalysed by 6,7-dimethyl-8-ribityllumazine synthase: ribE (ACPF7I_09130).
* 6,7-Dimethyl-8-(D-ribityl)lumazine => Riboflavin. 2 6,7-Dimethyl-8-(D-ribityl)lumazine <=> Riboflavin + 5-Amino-6-(1-D-ribitylamino)uracil (R00066, EC 2.5.1.9). Catalysed by riboflavin synthase: ribE (ACPF7I_09140).
* Deamino-NAD+ => NAD+. ATP + Deamino-NAD+ + Ammonia <=> AMP + Diphosphate + NAD+ (R00189, EC 6.3.1.5). Catalysed by NAD+ synthase: nadE (ACPF7I_10580).
* D-Glucose 1-phosphate => UDP-glucose. UTP + D-Glucose 1-phosphate <=> Diphosphate + UDP-glucose (R00289, EC 2.7.7.9). Catalysed by UTP--glucose-1-phosphate uridylyltransferase: galU (ACPF7I_13645).
* L-Glutamine => Carbamoyl phosphate. 2 ATP + L-Glutamine + HCO3- + H2O <=> 2 ADP + Orthophosphate + L-Glutamate + Carbamoyl phosphate (R00575, EC 6.3.5.5). Catalysed by carbamoyl-phosphate synthase large subunit: carB (ACPF7I_05215).
* Orotate + 5-Phospho-alpha-D-ribose 1-diphosphate => Orotidine 5'-phosphate. Orotidine 5'-phosphate + Diphosphate <=> Orotate + 5-Phospho-alpha-D-ribose 1-diphosphate (R01870, EC 2.4.2.10). Catalysed by orotate phosphoribosyltransferase: pyrE (ACPF7I_05235).
* Dethiobiotin => Biotin. Dethiobiotin + Sulfur donor + 2 S-Adenosyl-L-methionine + 2 e- + 2 H+ <=> Biotin + 2 L-Methionine + 2 5'-Deoxyadenosine (R01078, EC 2.8.1.6). Catalysed by biotin synthase: bioB (ACPF7I_07340).
* L-Aspartate => beta-Alanine. L-Aspartate <=> beta-Alanine + CO2 (R00489, EC 4.1.1.11). Catalysed by aspartate 1-decarboxylase: panD (ACPF7I_08585).
* D-Ribose 5-phosphate + D-Glyceraldehyde 3-phosphate + L-Glutamine => Pyridoxal phosphate. D-Ribose 5-phosphate + D-Glyceraldehyde 3-phosphate + L-Glutamine <=> Pyridoxal phosphate + L-Glutamate + 3 H2O + Orthophosphate (R10089, EC 4.3.3.6). Catalysed by pyridoxal 5'-phosphate synthase pdxS subunit: pdxS (ACPF7I_00080); pyridoxal 5'-phosphate synthase pdxT subunit: pdxT (ACPF7I_00085).
* Enzyme N6-(dihydrolipoyl)lysine <=> Enzyme N6-(lipoyl)lysine. Enzyme N6-(dihydrolipoyl)lysine + NAD+ <=> Enzyme N6-(lipoyl)lysine + NADH + H+ (R07618, EC 1.8.1.4). Catalysed by dihydrolipoyl dehydrogenase: lpdA (ACPF7I_04755), lpdA (ACPF7I_09430).
* L-Methionine => S-Adenosyl-L-methionine. Orthophosphate + Diphosphate + S-Adenosyl-L-methionine <=> ATP + L-Methionine + H2O (R00177, EC 2.5.1.6). Catalysed by S-adenosylmethionine synthetase: metK (ACPF7I_11935).

## Modules complete in this genome
* Adenine ribonucleotide biosynthesis, IMP => ADP,ATP (M00049)
* Pyridoxal phosphate biosynthesis, R5P + glyceraldehyde-3P + glutamine => pyridoxal-P (M00916)
